One subsystem of Generated by homology with MetaCyc database (JunGeng/Microbiota-D3), a genome-scale metabolic model of Ruminococcus sp.: 5 reactions and 5 genes.

1. glutamate-1-semialdehyde aminotransferase;glutamate-1-semialdehyde 2,1-aminomutase, EC 5.4.3.8
   (S)-4-amino-5-oxopentanoate → 5-aminolevulinate  (system)
   Genes: YP_007783054.1

2. porphobilinogen synthase, EC 4.2.1.24
   2 5-aminolevulinate → porphobilinogen + H+ + 2 H2O  (system)
   Genes: YP_007783055.1

3. porphobilinogen deaminase;hydroxymethylbilane synthase, EC 2.5.1.61
   4 porphobilinogen + H2O → 4 ammonium + preuroporphyrinogen  (system)
   Genes: YP_007783057.1

4. glutamatemdashtRNA ligase;glutamyl-tRNAGlu synthetase, EC 6.1.1.17
   ATP + L-glutamate + GLT-tRNAs → AMP + Charged-GLT-tRNAs + diphosphate  (system)
   Genes: YP_007782195.1

5. glutamyl-tRNA reductase, EC 1.2.1.70
   Charged-GLT-tRNAs + NADPH + H+ → GLT-tRNAs + (S)-4-amino-5-oxopentanoate + NADP+  (system)
   Genes: YP_007783060.1

Subsystem: tetrapyrrole biosynthesis I (from glutamate)